Cardiolipin Biosynthesis CL(22:5(7Z,10Z,13Z,16Z,19Z)/16:0/22:5(4Z,7Z,10Z,13Z,16Z)/20:2(11Z,14Z)) (SMP0234161)

Organism: Homo sapiens
Category: Metabolite Pathway / Metabolic

Description:
Cardiolipin (CL) is an important component of the inner mitochondrial membrane where it constitutes about 20% of the total lipid composition. It is essential for the optimal function of numerous enzymes that are involved in mitochondrial energy metabolism (Wikipedia). Cardiolipin biosynthesis occurs mainly in the mitochondria, but there also exists an alternative synthesis route for CDP-diacylglycerol that takes place in the endoplasmic reticulum. This second route may supplement this pathway. All membrane-localized enzymes are coloured dark green in the image. First, dihydroxyacetone phosphate (or glycerone phosphate) from glycolysis is used by the cytosolic enzyme glycerol-3-phosphate dehydrogenase [NAD(+)] to synthesize sn-glycerol 3-phosphate. Second, the mitochondrial outer membrane enzyme glycerol-3-phosphate acyltransferase esterifies an acyl-group to the sn-1 position of sn-glycerol 3-phosphate to form 1-acyl-sn-glycerol 3-phosphate (lysophosphatidic acid or LPA). Third, the enzyme 1-acyl-sn-glycerol-3-phosphate acyltransferase converts LPA into phosphatidic acid (PA or 1,2-diacyl-sn-glycerol 3-phosphate) by esterifying an acyl-group to the sn-2 position of the glycerol backbone. PA is then transferred to the inner mitochondrial membrane to continue cardiolipin synthesis. Fourth, magnesium-dependent phosphatidate cytidylyltransferase catalyzes the conversion of PA into CDP-diacylglycerol. Fifth, CDP-diacylglycerol--glycerol-3-phosphate 3-phosphatidyltransferase synthesizes phosphatidylglycerophosphate (PGP). Sixth, phosphatidylglycerophosphatase and protein-tyrosine phosphatase dephosphorylates PGP to form phosphatidylglycerol (PG). Last, cardiolipin synthase catalyzes the synthesis of cardiolipin by transferring a phosphatidyl group from a second CDP-diacylglycerol to PG. It requires a divalent metal cation cofactor.

Reactions among these elements:
1. Cytidine triphosphate + PA(22:5(7Z,10Z,13Z,16Z,19Z)/16:0) => Pyrophosphate + CDP-DG(22:5(7Z,10Z,13Z,16Z,19Z)/16:0); catalyst: Phosphatidate cytidylyltransferase 2 (CDS2)
2. Dihydroxyacetone phosphate + NADH => Glycerol 3-phosphate + NAD; catalyst: Glycerol-3-phosphate dehydrogenase [NAD(+)], cytoplasmic (GPD1)
3. CDP-DG(22:5(7Z,10Z,13Z,16Z,19Z)/16:0) + Glycerol 3-phosphate => PGP(22:5(7Z,10Z,13Z,16Z,19Z)/16:0) + Cytidine monophosphate; catalyst: CDP-diacylglycerol--glycerol-3-phosphate 3-phosphatidyltransferase, mitochondrial (PGS1)
4. Clupanodonoyl-CoA + Glycerol 3-phosphate => Coenzyme A + LysoPA(22:5(7Z,10Z,13Z,16Z,19Z)/0:0); catalyst: Glycerol-3-phosphate acyltransferase (GPAM)

Proteins:
Glycerol-3-phosphate dehydrogenase [NAD(+)], cytoplasmic (GPD1, P21695); 1-Acyl-sn-glycerol-3-phosphate acyltransferase epsilon (AGPAT5, Q9NUQ2); Phosphatidate cytidylyltransferase 2 (CDS2, O95674); CDP-diacylglycerol--glycerol-3-phosphate 3-phosphatidyltransferase, mitochondrial (PGS1, Q32NB8); Phosphatidylglycerophosphatase and protein-tyrosine phosphatase 1 (PTPMT1, Q8WUK0); Cardiolipin synthase (CRLS1, Q9UJA2); Glycerol-3-phosphate acyltransferase

Genes in the diagram:
GPAM

Metabolites:
CDP-DG(22:5(7Z,10Z,13Z,16Z,19Z)/16:0); Clupanodonoyl-CoA; Coenzyme A; Cytidine monophosphate; Cytidine triphosphate; Dihydroxyacetone phosphate; Glycerol 3-phosphate; Hydrogen Ion; LysoPA(22:5(7Z,10Z,13Z,16Z,19Z)/0:0); NAD; NADH; PA(22:5(7Z,10Z,13Z,16Z,19Z)/16:0); PG(16:0/16:0); PGP(22:5(7Z,10Z,13Z,16Z,19Z)/16:0); Phosphate; Pyrophosphate; Water

References:
PMID 16678169, PMID 21173190, PMID 22409430, PMID 18238778, PMID 24549054, PMID 7772607, PMID 14702039, PMID 17974005